AGORA2 Streptococcus pneumoniae MLV 016: Hyaluronan metabolism
Organism: Streptococcus pneumoniae MLV 016
3 reactions.

- H2O + hyaluronan -> D-glucuronate + hyaluronan degradation product 1 in the extracellular space. beta-glucuronidase, hyaluronan degradation (EC 3.2.1.31), no gene assigned.
- H2O + hyaluronan degradation product 1 -> N-acetyl-D-glucosamine + hyaluronan biosynthesis, precursor 1 in the extracellular space. beta-N-acetylhexosaminidase, hyaluronan degradation (EC 3.2.1.52), no gene assigned.
- 2 H2O + hyaluronan biosynthesis, precursor 1 -> N-acetyl-D-glucosamine + D-glucuronate in the extracellular space. beta-glucuronidase, hyaluronan degradation (EC 3.2.1.31), no gene assigned.